AGORA2 Salmonella enterica subsp enterica serovar Hartford str 06 0676: Aminobenzoate degradation
Organism: Salmonella enterica subsp enterica serovar Hartford str 06 0676
9 reactions and 12 genes.

1. 4 hydroxybenzoate carboxy lyase phenol forming
   4-hydroxybenzoate + proton <-> Carbon dioxide + Phenol  (cytosol)
   Genes: B387_RS0103610
   MetaNetX MNXR7063

2. Aryl dialkyl phosphate hydrolase
   Aryl dialkyl phosphate + Water <-> Dialkyl phosphate + proton + Phenol  (cytosol)
   Genes: B387_RS0105285 or WP_001736329.1

3. 4-Nitrophenyl phosphate phosphohydrolase, EC 3.1.3.1, 3.1.3.2, 3.1.3.41
   4-nitrophenyl phosphate(2-) + Water -> proton + hydrogenphosphate + 4-Hydroxynitrobenzene, p-Nitrophenol  (cytosol)
   Genes: WP_000217910.1 or WP_000985565.1
   MetaNetX MNXR6332

4. ATP:anthranilate N-adenylyltransferase
   anthranilate + ATP <-> N-Adenylylanthranilate + Diphosphate  (cytosol)
   Genes: B387_RS0112520

5. 4-aminobenzoate,NADPH:oxygen oxidoreductase (1-hydroxylating, decarboxylating)
   4-Aminobenzoate + 2 proton + Nicotinamide adenine dinucleotide phosphate - reduced + O2 -> 4-Aminophenol + Carbon dioxide + Water + Nicotinamide adenine dinucleotide phosphate  (cytosol)
   Genes: B387_RS0102455

6. 4-aminobenzoate,NADH:oxygen oxidoreductase (1-hydroxylating, decarboxylating)
   4-Aminobenzoate + 2 proton + Nicotinamide adenine dinucleotide - reduced + O2 -> 4-Aminophenol + Carbon dioxide + Water + Nicotinamide adenine dinucleotide  (cytosol)
   Genes: B387_RS0102455

7. Acylamide aminohydrolase, EC 3.5.1.4
   Benzamide + Water -> benzoate + Ammonium  (cytosol)
   Genes: B387_RS0120520 or B387_RS0104580
   MetaNetX MNXR93869

8. Dihydrophloroglucinol hydrolase
   Dihydrophloroglucinol + Water <-> 3-Hydroxy-5-oxohexanoate + proton  (cytosol)
   Genes: WP_001098914.1 or B387_RS0111405

9. Mandelonitrile benzaldehyde-lyase
   Benzaldehyde cyanohydrin <-> Benzaldehyde + hydrogen cyanide  (cytosol)
   Genes: WP_001186146.1

Genes: B387_RS0103610, WP_000217910.1, WP_000985565.1, B387_RS0112520, B387_RS0102455, B387_RS0105285, WP_001736329.1, B387_RS0120520, B387_RS0104580, WP_001098914.1, B387_RS0111405, WP_001186146.1